Pathway: Nucleotide excision repair - Arthrobacter sp. YN
KEGG pathway arn03420
Organism: Arthrobacter sp. YN (Prokaryotes > Bacteria > Actinomycetota > Arthrobacter)
The steps and any description are KEGG's general ones. This genome's genes are matched to them by orthology.
Only part of this genome's gene assignments is listed here.
Class: Genetic Information Processing > Replication and repair

[Genes]
CGK93_07470: DNA ligase (NAD(+)) LigA [K01972; EC 6.5.1.2]
CGK93_12065: DNA polymerase I [K02335; EC 2.7.7.7]
pcrA (CGK93_05380): DNA helicase PcrA [K03657; EC 5.6.2.4]
CGK93_15815: DNA helicase UvrD [K03657; EC 5.6.2.4]
uvrB (CGK93_12095): excinuclease ABC subunit B [K03702]
mfd (CGK93_07110): transcription-repair coupling factor [K03723; EC 5.6.2.4]
CGK93_05220: helicase [K10843; EC 5.6.2.4]
